Path2Models BMID000000142813: One carbon pool by folate
Organism: Borrelia burgdorferi (strain JD1)
8 reactions and 4 genes.
The model assigns no subsystems; reactions are grouped by the KEGG pathway of their KEGG reaction, so a group may be only a fragment of its pathway. Arrows are two-way because the pipeline did not curate directions.

- H(+) + (6R)-5,10-methylenetetrahydrofolate + dUMP + NADPH ⇌ dTMP + NADP(+) + (6S)-5,6,7,8-tetrahydrofolate in the intracellular. 5,10-methylenetetrahydrofolate,NADPH:dUMP C-methyltransferase (EC 2.1.1.148), encoded by BbuJD1_A76. KEGG R06613.
- (6R)-5,10-methylenetetrahydrofolate + NADP(+) ⇌ (6R)-5,10-methenyltetrahydrofolate + NADPH in the intracellular. 5,10-methylenetetrahydrofolate:NADP+ oxidoreductase (EC 1.5.1.5), encoded by BbuJD1_0026. KEGG R01220.
- H2O + (6R)-5,10-methenyltetrahydrofolate ⇌ H(+) + 10-formyltetrahydrofolate(2-) in the intracellular. 5,10-Methenyltetrahydrofolate 5-hydrolase (decyclizing) (EC 3.5.4.9, 6.3.4.3), encoded by BbuJD1_0026. KEGG R01655.
- (6S)-5,6,7,8-tetrahydrofolate + N-formylmethionyl-tRNA(fMet) ⇌ 10-formyltetrahydrofolate(2-) + Met-tRNA(Met) in the intracellular. 10-Formyltetrahydrofolate:L-methionyl-tRNA N-formyltransferase (EC 2.1.2.9), encoded by BbuJD1_0064. KEGG R03940.
- (6R)-5,10-methylenetetrahydrofolate + NAD(+) ⇌ NADH(2-) + (6R)-5,10-methenyltetrahydrofolate in the intracellular. 5,10-methylenetetrahydrofolate:NAD+ oxidoreductase (EC 1.5.1.15, 1.5.1.5), encoded by BbuJD1_0026. KEGG R01218.
- (6R)-5,10-methylenetetrahydrofolate + H2O + glycine ⇌ L-serine + (6S)-5,6,7,8-tetrahydrofolate in the intracellular. 5,10-Methylenetetrahydrofolate:glycine hydroxymethyltransferase (EC 2.1.2.1), encoded by BbuJD1_0601. KEGG R00945.
- D-alanine zwitterion + (6R)-5,10-methylenetetrahydrofolate + H2O ⇌ 2-methylserine zwitterion + (6S)-5,6,7,8-tetrahydrofolate in the intracellular. 5,10-Methylenetetrahydrofolate:D-alanine 2-hydroxymethyltransferase (EC 2.1.2.7), encoded by BbuJD1_0601. KEGG R01225.
- NH4(+) + dihydrolipoylprotein + (6R)-5,10-methylenetetrahydrofolate ⇌ (6S)-5,6,7,8-tetrahydrofolate + S(8)-aminomethyldihydrolipoylprotein in the intracellular. S-aminomethyldihydrolipoylprotein:(6S)-tetrahydrofolate aminomethyltransferase (ammonia-forming) (EC 2.1.2.10), encoded by BbuJD1_0601. KEGG R04125.

Genes: BbuJD1_A76, BbuJD1_0601, BbuJD1_0026, BbuJD1_0064